# Cardiolipin Biosynthesis CL(22:5(4Z,7Z,10Z,13Z,16Z)/22:5(4Z,7Z,10Z,13Z,16Z)/22:5(7Z,10Z,13Z,16Z,19Z)/20:3(11Z,14Z,17Z)) (SMP0254238)

Organism: Homo sapiens
Category: Metabolite Pathway / Metabolic

## Description
Cardiolipin (CL) is an important component of the inner mitochondrial membrane where it constitutes about 20% of the total lipid composition. It is essential for the optimal function of numerous enzymes that are involved in mitochondrial energy metabolism (Wikipedia). Cardiolipin biosynthesis occurs mainly in the mitochondria, but there also exists an alternative synthesis route for CDP-diacylglycerol that takes place in the endoplasmic reticulum. This second route may supplement this pathway. All membrane-localized enzymes are coloured dark green in the image. First, dihydroxyacetone phosphate (or glycerone phosphate) from glycolysis is used by the cytosolic enzyme glycerol-3-phosphate dehydrogenase [NAD(+)] to synthesize sn-glycerol 3-phosphate. Second, the mitochondrial outer membrane enzyme glycerol-3-phosphate acyltransferase esterifies an acyl-group to the sn-1 position of sn-glycerol 3-phosphate to form 1-acyl-sn-glycerol 3-phosphate (lysophosphatidic acid or LPA). Third, the enzyme 1-acyl-sn-glycerol-3-phosphate acyltransferase converts LPA into phosphatidic acid (PA or 1,2-diacyl-sn-glycerol 3-phosphate) by esterifying an acyl-group to the sn-2 position of the glycerol backbone. PA is then transferred to the inner mitochondrial membrane to continue cardiolipin synthesis. Fourth, magnesium-dependent phosphatidate cytidylyltransferase catalyzes the conversion of PA into CDP-diacylglycerol. Fifth, CDP-diacylglycerol--glycerol-3-phosphate 3-phosphatidyltransferase synthesizes phosphatidylglycerophosphate (PGP). Sixth, phosphatidylglycerophosphatase and protein-tyrosine phosphatase dephosphorylates PGP to form phosphatidylglycerol (PG). Last, cardiolipin synthase catalyzes the synthesis of cardiolipin by transferring a phosphatidyl group from a second CDP-diacylglycerol to PG. It requires a divalent metal cation cofactor.

## References
PMID 16678169, PMID 21173190, PMID 22409430, PMID 16460752, PMID 24549054, PMID 7772607, PMID 14702039, PMID 17974005